Pathway: Nucleotide metabolism - Sphingobium sp. TA15
KEGG pathway spta01232
Organism: Sphingobium sp. TA15 (Prokaryotes > Bacteria > Alphaproteobacteria > Sphingobium)
Genes are placed on KEGG's reference pathway by orthology. The organism may not use every step.
Only part of this genome's gene assignments is listed here.
Class: Pathway map

Pyrimidine ribonucleotide biosynthesis, UMP => UDP/UTP,CDP/CTP (module M00052, complete in this genome)
1) UMP <=> UDP. ATP + UMP <=> ADP + UDP (R00158, EC 2.7.4.22). Catalysed by uridylate kinase: pyrH (Sj15T_16900).
2) UDP <=> UTP. ATP + UDP <=> ADP + UTP (R00156, EC 2.7.4.6). Catalysed by nucleoside-diphosphate kinase: ndk (Sj15T_18220).
3) UTP => CTP. ATP + UTP + Ammonia <=> ADP + Orthophosphate + CTP (R00571, EC 6.3.4.2). Catalysed by CTP synthase: pyrG (Sj15T_07610). Alternatively: ATP + UTP + L-Glutamine + H2O <=> ADP + Orthophosphate + CTP + L-Glutamate (R00573, EC 6.3.4.2). Catalysed by CTP synthase: pyrG.
4) CTP <=> CDP. ATP + CDP <=> ADP + CTP (R00570, EC 2.7.4.6). Catalysed by nucleoside-diphosphate kinase: ndk.

Pyrimidine deoxyribonucleotide biosynthesis, UDP => dTTP (module M00938, complete in this genome)
1) UDP <=> dUDP. Reaction R02018.
2) dUDP <=> dUTP. ATP + dUDP <=> ADP + dUTP (R02331, EC 2.7.4.6). Catalysed by nucleoside-diphosphate kinase: ndk.
3) dUTP => dUMP. dUTP + H2O <=> dUMP + Diphosphate (R02100, EC 3.6.1.23). Catalysed by dUTP diphosphatase: dut (Sj15T_27280).
4) dUMP => dTMP. Reaction R02101 or R06613.
5) dTMP => dTDP. ATP + dTMP <=> ADP + dTDP (R02094, EC 2.7.4.9). Catalysed by dTMP kinase: tmk (Sj15T_08060).
6) dTDP <=> dTTP. ATP + dTDP <=> ADP + dTTP (R02093, EC 2.7.4.6). Catalysed by nucleoside-diphosphate kinase: ndk.

Adenine ribonucleotide biosynthesis, IMP => ADP,ATP (module M00049, complete in this genome)
1) IMP => N6-(1,2-Dicarboxyethyl)-AMP. GTP + IMP + L-Aspartate <=> GDP + Orthophosphate + N6-(1,2-Dicarboxyethyl)-AMP (R01135, EC 6.3.4.4). Catalysed by adenylosuccinate synthase: purA (Sj15T_29170).
2) N6-(1,2-Dicarboxyethyl)-AMP => AMP. N6-(1,2-Dicarboxyethyl)-AMP <=> Fumarate + AMP (R01083, EC 4.3.2.2). Catalysed by adenylosuccinate lyase: Sj15T_04530.
3) AMP <=> ADP. Reaction R00127 or R00333.
4) ADP <=> ATP. ATP + NDP <=> ADP + Nucleoside triphosphate (R00331, EC 2.7.4.6). Catalysed by nucleoside-diphosphate kinase: ndk.

Deoxyribonucleotide biosynthesis, ADP/GDP/CDP/UDP => dATP/dGTP/dCTP/dUTP (module M00053, partly present)
1) ADP => dADP. Reaction R02017.
2) dADP <=> dATP. ATP + dADP <=> ADP + dATP (R01137, EC 2.7.4.6). Catalysed by nucleoside-diphosphate kinase: ndk.
3) New starting compound: GDP => dGDP. Reaction R02019.
4) dGDP <=> dGTP. ATP + dGDP <=> ADP + dGTP (R01857, EC 2.7.4.6). Catalysed by nucleoside-diphosphate kinase: ndk.
5) New starting compound: CDP => dCDP. Reaction R02024.
6) dCDP <=> dCTP. ATP + dCDP <=> ADP + dCTP (R02326, EC 2.7.4.6). Catalysed by nucleoside-diphosphate kinase: ndk.
7) New starting compound: UDP <=> dUDP. Reaction R02018.
8) dUDP <=> dUTP. Reaction R02331 (ndk), as in step 2 of module M00938.

Guanine ribonucleotide biosynthesis, IMP => GDP,GTP (module M00050, partly present)
1) IMP => Xanthosine 5'-phosphate. Reaction R01130.
2) Xanthosine 5'-phosphate => GMP. Reaction R01230 or R01231.
3) GMP <=> GDP. ATP + GMP <=> ADP + GDP (R00332, EC 2.7.4.8). Catalysed by guanylate kinase: gmk (Sj15T_07070).
4) GDP <=> GTP. ATP + GDP <=> ADP + GTP (R00330, EC 2.7.4.6). Catalysed by nucleoside-diphosphate kinase: ndk.

Further reactions
- IMP => Inosine. IMP + H2O <=> Inosine + Orthophosphate (R01126, EC 3.1.3.5). Catalysed by 5'/3'-nucleotidase: surE (Sj15T_04290).
- AMP => Adenosine. AMP + H2O <=> Adenosine + Orthophosphate (R00183, EC 3.1.3.5). Catalysed by 5'/3'-nucleotidase: surE.
- Hypoxanthine => Xanthine. Hypoxanthine + NAD+ + H2O <=> Xanthine + NADH + H+ (R01768, EC 1.17.1.4). Catalysed by xanthine dehydrogenase YagR molybdenum-binding subunit: yagR (Sj15T_25940); xanthine dehydrogenase YagT iron-sulfur-binding subunit: yagT (Sj15T_25960).
- GMP => Guanosine. GMP + H2O <=> Guanosine + Orthophosphate (R01227, EC 3.1.3.5). Catalysed by 5'/3'-nucleotidase: surE.
- AMP => Adenine. AMP + H2O <=> Adenine + D-Ribose 5-phosphate (R00182, EC 3.2.2.4). Catalysed by AMP nucleosidase: amn (Sj15T_08330).
- Adenine <=> AMP. AMP + Diphosphate <=> Adenine + 5-Phospho-alpha-D-ribose 1-diphosphate (R00190, EC 2.4.2.7). Catalysed by adenine phosphoribosyltransferase: apt (Sj15T_22930).
- dGMP => Deoxyguanosine. dGMP + H2O <=> Deoxyguanosine + Orthophosphate (R01968, EC 3.1.3.5). Catalysed by 5'/3'-nucleotidase: surE.
- dGMP <=> dGDP. ATP + dGMP <=> ADP + dGDP (R02090, EC 2.7.4.8). Catalysed by guanylate kinase: gmk.
- UMP => Uridine. UMP + H2O <=> Uridine + Orthophosphate (R00963, EC 3.1.3.5). Catalysed by 5'/3'-nucleotidase: surE.
- CMP => Cytidine. CMP + H2O <=> Cytidine + Orthophosphate (R00511, EC 3.1.3.5). Catalysed by 5'/3'-nucleotidase: surE.
- CMP <=> CDP. ATP + CMP <=> ADP + CDP (R00512, EC 2.7.4.25). Catalysed by CMP/dCMP kinase: cmk (Sj15T_14390).
- Cytidine => Uridine. Cytidine + H2O <=> Uridine + Ammonia (R01878, EC 3.5.4.5). Catalysed by cytidine deaminase: cdd (Sj15T_07240).
- dUMP => dUDP. ATP + dUMP <=> ADP + dUDP (R02098, EC 2.7.4.9). Catalysed by dTMP kinase: tmk.
- dUMP => Deoxyuridine. dUMP + H2O <=> Deoxyuridine + Orthophosphate (R02102, EC 3.1.3.5). Catalysed by 5'/3'-nucleotidase: surE.
- Deoxyuridine => dUMP. ATP + Deoxyuridine <=> ADP + dUMP (R02099, EC 2.7.1.21). Catalysed by thymidine kinase: tdk (Sj15T_07700).
- dCMP => Deoxycytidine. dCMP + H2O <=> Deoxycytidine + Orthophosphate (R01664, EC 3.1.3.5). Catalysed by 5'/3'-nucleotidase: surE.
- dCMP <=> dCDP. ATP + dCMP <=> ADP + dCDP (R01665, EC 2.7.4.25). Catalysed by CMP/dCMP kinase: cmk.
- Deoxycytidine => Deoxyuridine. Deoxycytidine + H2O <=> Deoxyuridine + Ammonia (R02485, EC 3.5.4.5). Catalysed by cytidine deaminase: cdd.
- dCTP => dUTP. dCTP + H2O <=> dUTP + Ammonia (R02325, EC 3.5.4.13). Catalysed by dCTP deaminase: dcd (Sj15T_07230).
- dTMP => Thymidine. dTMP + H2O <=> Thymidine + Orthophosphate (R01569, EC 3.1.3.5). Catalysed by 5'/3'-nucleotidase: surE.
- Thymidine => dTMP. ATP + Thymidine <=> ADP + dTMP (R01567, EC 2.7.1.21). Catalysed by thymidine kinase: tdk.
- Xanthosine 5'-phosphate => Xanthosine. Xanthosine 5'-phosphate + H2O <=> Xanthosine + Orthophosphate (R02719, EC 3.1.3.5). Catalysed by 5'/3'-nucleotidase: surE.
- dIDP <=> dITP. ATP + dIDP <=> ADP + dITP (R03530, EC 2.7.4.6). Catalysed by nucleoside-diphosphate kinase: ndk.
- 2'-Deoxyinosine 5'-phosphate => Deoxyinosine. 2'-Deoxyinosine 5'-phosphate + H2O <=> Deoxyinosine + Orthophosphate (R12958, EC 3.1.3.5). Catalysed by 5'/3'-nucleotidase: surE.
- IDP <=> ITP. ATP + IDP <=> ADP + ITP (R00722, EC 2.7.4.6). Catalysed by nucleoside-diphosphate kinase: ndk.
- dAMP => Deoxyadenosine. dAMP + H2O <=> Deoxyadenosine + Orthophosphate (R02088, EC 3.1.3.5). Catalysed by 5'/3'-nucleotidase: surE.

Modules complete in this genome
- Adenine ribonucleotide biosynthesis, IMP => ADP,ATP (M00049)
- Pyrimidine ribonucleotide biosynthesis, UMP => UDP/UTP,CDP/CTP (M00052)
- Pyrimidine deoxyribonucleotide biosynthesis, UDP => dTTP (M00938)
